# De Novo Triacylglycerol Biosynthesis TG(16:1(9Z)/18:2(9Z,12Z)/22:5(7Z,10Z,13Z,16Z,19Z)) (SMP0089596, PW090616)

Organism: Rattus norvegicus
Category: Metabolic

## Summary
A triglyceride (TG, triacylglycerol, TAG, or triacylglyceride) is an ester derived from glycerol and three fatty acids. Triglycerides are the main constituents of body fat in humans and other animals, as well as vegetable fat. They are also present in the blood to enable the bidirectional transference of adipose fat and blood glucose from the liver, and are a major component of human skin oils (Wikipedia). De novo biosynthesis of triglycerides is also known as the phosphatidic acid pathway, and it is mainly associated with the liver and adipose tissue. All membrane-localized enzymes are coloured dark green in the image. First, dihydroxyacetone phosphate (or glycerone phosphate) from glycolysis is used by the cytosolic enzyme glycerol-3-phosphate dehydrogenase [NAD(+)] to synthesize sn-glycerol 3-phosphate. Second, the mitochondrial outer membrane enzyme glycerol-3-phosphate acyltransferase esterifies an acyl-group to the sn-1 position of sn-glycerol 3-phosphate to form 1-acyl-sn-glycerol 3-phosphate (lysophosphatidic acid or LPA). The next three steps are localized to the endoplasmic reticulum membrane. The enzyme 1-acyl-sn-glycerol-3-phosphate acyltransferase converts LPA into phosphatidic acid (1,2-diacyl-sn-glycerol 3-phosphate) by esterifying an acyl-group to the sn-2 position of the glycerol backbone. Next, magnesium-dependent phosphatidate phosphatase catalyzes the conversion of phosphatidic acid into diacylglycerol. Last, the enzyme diacylglycerol O-acyltransferase synthesizes triacylglycerol from diacylglycerol and a fatty acyl-CoA.

## Reactions and transport
1. NADH + Dihydroxyacetone phosphate + Hydrogen Ion => NAD + Glycerol 3-phosphate; enzyme: Glycerol-3-phosphate dehydrogenase [NAD(+)], cytoplasmic (Gpd1l)
2. Palmitoleyl-CoA + Glycerol 3-phosphate => Coenzyme A + LPA(16:1(9Z)/0:0); enzyme: Glycerol-3-phosphate acyltransferase 2, mitochondrial (Gpat2)
3. Transport: LPA(16:1(9Z)/0:0) [Mitochondrial Outer Membrane] => LPA(16:1(9Z)/0:0) [Endoplasmic Reticulum Membrane]
4. Linoleoyl-CoA + LPA(16:1(9Z)/0:0) => Coenzyme A + PA(16:1(9Z)/18:2(9Z,12Z)); enzyme: 1-acylglycerol-3-phosphate O-acyltransferase 1
5. PA(16:1(9Z)/18:2(9Z,12Z)) + Water => DG(16:1(9Z)/18:2(9Z,12Z)/0:0) + Phosphate; enzyme: Lipin 2
6. Clupanodonoyl-CoA + DG(16:1(9Z)/18:2(9Z,12Z)/0:0) => Coenzyme A + TG(16:1(9Z)/18:2(9Z,12Z)/22:5(7Z,10Z,13Z,16Z,19Z)); enzyme: Diacylglycerol O-acyltransferase (Dgat1)

## Linked pathways
Glycolysis via Dihydroxyacetone phosphate

## Proteins
Glycerol-3-phosphate dehydrogenase [NAD(+)] (Gpd1l, D3ZAP9); Glycerol-3-phosphate acyltransferase 2, mitochondrial (Gpat2, D3ZI76); 1-acylglycerol-3-phosphate O-acyltransferase 1; Lipin 2; Diacylglycerol O-acyltransferase 1 (Dgat1, Q9ERM3)

## Metabolites
Clupanodonoyl-CoA; Coenzyme A; DG(16:1(9Z)/18:2(9Z,12Z)/0:0); Dihydroxyacetone phosphate; Glycerol 3-phosphate; Hydrogen Ion; LPA(16:1(9Z)/0:0); Linoleoyl-CoA; NAD; NADH; PA(16:1(9Z)/18:2(9Z,12Z)); Palmitoleyl-CoA; Phosphate; TG(16:1(9Z)/18:2(9Z,12Z)/22:5(7Z,10Z,13Z,16Z,19Z)); Water